Vitamin B12 metabolism in Cellulosilyticum lentocellum DSM 5427
Subsystem of Cellulosilyticum lentocellum DSM 5427 (cgj-tang/MAMBO_MCMC_run), a genome-scale metabolic model of Cellulosilyticum lentocellum DSM 5427. It holds 5 reactions and 6 genes.
The model file names no subsystems; reactions are grouped by the subsystem or pathway that their identifiers have in BiGG, VMH, KEGG or MetaCyc, so a group may be only a fragment of its pathway.

1. Adenosyl cobinamide kinase (GTP) (ADOCBIK2), EC 2.7.1.156
   Adenosyl cobinamide + GTP -> Adenosyl cobinamide phosphate + GDP + proton  (cytosol)
   Genes: g.2732.peg.1719 or g.2732.peg.2156

2. sirohydrochlorin cobaltochelatase, irreversible (SHCHCC2), EC 4.99.1.3
   Co2+ + sirohydrochlorin -> cobalt-precorrin 2 + proton  (cytosol)
   Genes: g.2732.peg.1924

3. threonine-phosphate decarboxylase (THRPD), EC 4.1.1.81
   proton + L-Threonine O-3-phosphate -> D-1-Aminopropan-2-ol O-phosphate + carbon dioxide  (cytosol)
   Genes: g.2732.peg.2112

4. S adenosyl L methionine uroporphyrinogen III C methyltransferase (UPP3MT3)
   S-Adenosyl-L-methionine + Uroporphyrinogen III <-> S-Adenosyl-L-homocysteine + proton + Precorrin 1  (cytosol)
   Genes: g.2732.peg.1664 or g.2732.peg.1377

5. S adenosyl L methionine precorrin 1 C methyltransferase (P1CM)
   S-Adenosyl-L-methionine + Precorrin 1 <-> S-Adenosyl-L-homocysteine + dihydrosirohydrochlorin  (cytosol)
   Genes: g.2732.peg.1664 or g.2732.peg.1377

Genes: g.2732.peg.1719, g.2732.peg.2156, g.2732.peg.1664, g.2732.peg.1377, g.2732.peg.1924, g.2732.peg.2112